# Benzoate degradation - Salmonella enterica subsp. enterica serovar Bareilly
KEGG pathway seeb00362
Organism: Salmonella enterica subsp. enterica serovar Bareilly (Prokaryotes > Bacteria > Enterobacteria > Salmonella)
Genes are placed on KEGG's reference pathway by orthology. The organism may not use every step.
Class: Metabolism > Xenobiotics biodegradation and metabolism

[Reactions]
  Cyclohexane-1-carboxylate => trans-4-Hydroxycyclohexanecarboxylate. Cyclohexane-1-carboxylate + 2 Reduced ferredoxin + Oxygen + 2 H+ <=> trans-4-Hydroxycyclohexanecarboxylate + 2 Oxidized ferredoxin + H2O (R13327, EC 1.14.15.40). Catalysed by ferredoxin, 2Fe-2S: SEEB0189_006860.
  3-Oxoadipyl-CoA => Succinyl-CoA + Acetyl-CoA. Succinyl-CoA + Acetyl-CoA <=> CoA + 3-Oxoadipyl-CoA (R00829, EC 2.3.1.16). Catalysed by acetyl-CoA acyltransferase: fadA (SEEB0189_007625), fadA (SEEB0189_022435).
  3-Hydroxypimeloyl-CoA => 3-Oxopimeloyl-CoA. 3-Hydroxypimeloyl-CoA + NAD+ <=> 3-Oxopimeloyl-CoA + NADH + H+ (R05305, EC 1.1.1.35). Catalysed by 3-hydroxyacyl-CoA dehydrogenase / enoyl-CoA hydratase / 3-hydroxybutyryl-CoA epimerase: fadJ (SEEB0189_007630); 3-hydroxyacyl-CoA dehydrogenase / enoyl-CoA hydratase / 3-hydroxybutyryl-CoA epimerase / enoyl-CoA isomerase: fadB (SEEB0189_022430).
  3-Oxopimeloyl-CoA => Glutaryl-CoA. 3-Oxopimeloyl-CoA + CoA <=> Glutaryl-CoA + Acetyl-CoA (R05586, EC 2.3.1.16). Catalysed by acetyl-CoA acyltransferase: fadA.
  Crotonoyl-CoA => (S)-3-Hydroxybutanoyl-CoA. (S)-3-Hydroxybutanoyl-CoA <=> Crotonoyl-CoA + H2O (R03026, EC 4.2.1.17). Catalysed by 3-hydroxyacyl-CoA dehydrogenase / enoyl-CoA hydratase / 3-hydroxybutyryl-CoA epimerase: fadJ; 3-hydroxyacyl-CoA dehydrogenase / enoyl-CoA hydratase / 3-hydroxybutyryl-CoA epimerase / enoyl-CoA isomerase: fadB.
  Acetoacetyl-CoA => Acetyl-CoA. 2 Acetyl-CoA <=> CoA + Acetoacetyl-CoA (R00238, EC 2.3.1.16, 2.3.1.9). Catalysed by acetyl-CoA C-acetyltransferase: SEEB0189_005025; acetyl-CoA acyltransferase: fadA.
  Glutaconyl-1-CoA => Crotonoyl-CoA. Glutaconyl-1-CoA <=> Crotonoyl-CoA + CO2 (R03028, EC 1.3.8.6, 7.2.4.5). Catalysed by carboxybiotin decarboxylase: SEEB0189_003105, SEEB0189_019115.
  3-Hydroxybenzoate => 2,5-Dihydroxybenzoate. 3-Hydroxybenzoate + Oxygen + NADH + H+ <=> 2,5-Dihydroxybenzoate + NAD+ + H2O (R02589, EC 1.14.13.24). Catalysed by 3-hydroxybenzoate 6-monooxygenase: SEEB0189_008635.
